KBase model GCF_001021045.1: Citric Acid Cycle
Organism: Corynebacterium testudinoris
3 reactions and 3 genes.
The model file names no subsystems; reactions are grouped by the subsystem or pathway that their identifiers have in BiGG, VMH, KEGG or MetaCyc, so a group may be only a fragment of its pathway.

- Fumarate + 2-Demethylmenaquinol 8 <=> Succinate + 2-Demethylmenaquinone 8 in the cytosol. fumarate reductase (EC 1.3.99.1), encoded by CTEST_RS01450 or (CTEST_RS01450 and CTEST_RS01455).
- Fumarate + Menaquinol 8 <=> Succinate + Menaquinone 8 in the cytosol. fumarate reductase (EC 1.3.99.1), encoded by CTEST_RS01450 or (CTEST_RS01450 and CTEST_RS01455).
- L-Malate + Menaquinone 8 => Oxaloacetate + Menaquinol 8 in the cytosol. Malate dehydrogenase (menaquinone 8 as acceptor) (EC 1.1.99.16), encoded by CTEST_RS08105.

Genes: CTEST_RS01450, CTEST_RS01455, CTEST_RS08105